A KEGG organism pathway
Organism: Leptospira interrogans serovar Lai IPAV (Prokaryotes > Bacteria > Spirochaetota > Leptospira)
Projected from a reference pathway through KEGG orthologs, so not all of it need apply to this organism.

Reaction sequence 1
1) Pimeloyl-[acyl-carrier protein] => 8-Amino-7-oxononanoate. Pimeloyl-[acyl-carrier protein] + L-Alanine <=> 8-Amino-7-oxononanoate + Acyl-carrier protein + CO2 (R10124, EC 2.3.1.47). Catalysed by 8-amino-7-oxononanoate synthase: bioF (LIF_A1739).
2) New starting compound: Pimeloyl-CoA => 8-Amino-7-oxononanoate. Pimeloyl-CoA + L-Alanine <=> 8-Amino-7-oxononanoate + CoA + CO2 (R03210, EC 2.3.1.47). Catalysed by 8-amino-7-oxononanoate synthase: bioF.
3) 8-Amino-7-oxononanoate => 7,8-Diaminononanoate. S-Adenosyl-L-methionine + 8-Amino-7-oxononanoate <=> S-Adenosyl-4-methylthio-2-oxobutanoate + 7,8-Diaminononanoate (R03231, EC 2.6.1.62). Catalysed by adenosylmethionine---8-amino-7-oxononanoate aminotransferase: bioA (LIF_A1741).
4) 7,8-Diaminononanoate => Dethiobiotin. ATP + 7,8-Diaminononanoate + CO2 <=> ADP + Orthophosphate + Dethiobiotin (R03182, EC 6.3.3.3). Catalysed by dethiobiotin synthetase: bioD (LIF_A1740).
5) Dethiobiotin => Biotin. Dethiobiotin + Sulfur donor + 2 S-Adenosyl-L-methionine + 2 e- + 2 H+ <=> Biotin + 2 L-Methionine + 2 5'-Deoxyadenosine (R01078, EC 2.8.1.6). Catalysed by biotin synthase: bioB (LIF_A1742).

Further reactions
  Malonyl-[acp] methyl ester => 3-Ketoglutaryl-[acp] methyl ester. Malonyl-[acp] methyl ester + Malonyl-[acyl-carrier protein] <=> 3-Ketoglutaryl-[acp] methyl ester + CO2 + Acyl-carrier protein (R10115, EC 2.3.1.179). Catalysed by 3-oxoacyl-[acyl-carrier-protein] synthase II: fabB (LIF_A1144).
  3-Ketoglutaryl-[acp] methyl ester => 3-Hydroxyglutaryl-[acp] methyl ester. 3-Ketoglutaryl-[acp] methyl ester + NADPH + H+ <=> 3-Hydroxyglutaryl-[acp] methyl ester + NADP+ (R10116, EC 1.1.1.100). Catalysed by 3-oxoacyl-[acyl-carrier protein] reductase: fabG (LIF_A0019), fabG (LIF_A1898), fabG (LIF_A2796), fabG (LIF_B065), LIF_B099.
  Glutaryl-[acp] methyl ester => 3-Ketopimeloyl-[acp] methyl ester. Glutaryl-[acp] methyl ester + Malonyl-[acyl-carrier protein] <=> 3-Ketopimeloyl-[acp] methyl ester + CO2 + Acyl-carrier protein (R10119, EC 2.3.1.179). Catalysed by 3-oxoacyl-[acyl-carrier-protein] synthase II: fabB.
  3-Ketopimeloyl-[acp] methyl ester => 3-Hydroxypimeloyl-[acp] methyl ester. 3-Ketopimeloyl-[acp] methyl ester + NADPH + H+ <=> 3-Hydroxypimeloyl-[acp] methyl ester + NADP+ (R10120, EC 1.1.1.100). Catalysed by 3-oxoacyl-[acyl-carrier protein] reductase: fabG, LIF_B099.
  8-Amino-7-(carboxyamino)nonanoate => Dethiobiotin. 8-Amino-7-(carboxyamino)nonanoate + ATP <=> Dethiobiotin + ADP + Orthophosphate (R12934, EC 6.3.3.3). Catalysed by dethiobiotin synthetase: bioD.
  Biotin => Biotinyl-5'-AMP. ATP + Biotin <=> Diphosphate + Biotinyl-5'-AMP (R01074, EC 6.3.4.15). Catalysed by BirA family transcriptional regulator, biotin operon repressor / biotin---[acetyl-CoA-carboxylase] ligase: birA (LIF_A0682).
  Biotinyl-5'-AMP => Holo-[carboxylase]. Biotinyl-5'-AMP + Apo-[carboxylase] <=> AMP + Holo-[carboxylase] (R05145, EC 6.3.4.15). Catalysed by BirA family transcriptional regulator, biotin operon repressor / biotin---[acetyl-CoA-carboxylase] ligase: birA.

Name of this pathway: Biotin metabolism - Leptospira interrogans serovar Lai IPAV
KEGG pathway lie00780
Class: Metabolism > Metabolism of cofactors and vitamins

Modules complete in this genome
  Biotin biosynthesis, pimeloyl-ACP/CoA => biotin (M00123)
